# Phosphatidylcholine Biosynthesis PC(18:3(9Z,12Z,15Z)/22:2(13Z,16Z)) (SMP0087000, PW088019)

Organism: Rattus norvegicus
Category: Metabolite Pathway / Metabolic
Propagated by homology from PW015398

## Steps
1. PS(18:3(9Z,12Z,15Z)/22:2(13Z,16Z)) => PE(18:3(9Z,12Z,15Z)/22:2(13Z,16Z)) + Carbon dioxide; catalyst: Phosphatidylserine decarboxylase proenzyme, mitochondrial (Pisd)
2. Transport: PE(18:3(9Z,12Z,15Z)/22:2(13Z,16Z)) [Endoplasmic Reticulum Membrane] => PE(18:3(9Z,12Z,15Z)/22:2(13Z,16Z)) [Mitochondrial membrane]
3. Transport: PE(18:3(9Z,12Z,15Z)/22:2(13Z,16Z)) [Mitochondrial Inner Membrane] => PE(18:3(9Z,12Z,15Z)/22:2(13Z,16Z)) [Mitochondrial membrane]
4. PE(18:3(9Z,12Z,15Z)/22:2(13Z,16Z)) + S-Adenosylmethionine => S-Adenosylhomocysteine + PE-NMe(18:3(9Z,12Z,15Z)/22:2(13Z,16Z)); catalyst: Phosphatidylethanolamine N-methyltransferase (Pemt)
5. PE-NMe(18:3(9Z,12Z,15Z)/22:2(13Z,16Z)) + S-Adenosylmethionine => PE-NMe2(18:3(9Z,12Z,15Z)/22:2(13Z,16Z)) + S-Adenosylhomocysteine; catalyst: Phosphatidylethanolamine N-methyltransferase (Pemt); EC 2.1.1.71
6. PE-NMe2(18:3(9Z,12Z,15Z)/22:2(13Z,16Z)) + S-Adenosylmethionine => S-Adenosylhomocysteine + PC(18:3(9Z,12Z,15Z)/22:2(13Z,16Z)); catalyst: Phosphatidylethanolamine N-methyltransferase (Pemt); EC 2.1.1.71
7. Transport: PC(18:3(9Z,12Z,15Z)/22:2(13Z,16Z)) [Endoplasmic Reticulum Membrane] => PC(18:3(9Z,12Z,15Z)/22:2(13Z,16Z)) [Mitochondrial membrane]
8. Ethanolamine + Adenosine triphosphate => Adenosine diphosphate + Hydrogen Ion + O-Phosphoethanolamine; catalyst: Choline/ethanolamine kinase (Chka); EC 2.7.1.82
9. Cytidine triphosphate + O-Phosphoethanolamine => CDP-Ethanolamine + Pyrophosphate; catalyst: Ethanolamine-phosphate cytidylyltransferase (Pcyt2); EC 2.7.7.14
10. CDP-Ethanolamine + DG(18:3(9Z,12Z,15Z)/22:2(13Z,16Z)/0:0) => Cytidine monophosphate + PE(18:3(9Z,12Z,15Z)/22:2(13Z,16Z)); catalyst: Cholinephosphotransferase 1 (Chpt1)
11. Choline + Adenosine triphosphate => Adenosine diphosphate + Phosphorylcholine; catalyst: Choline/ethanolamine kinase (Chka)
12. Cytidine triphosphate + Phosphorylcholine => CDP-Choline + Pyrophosphate; catalyst: Choline-phosphate cytidylyltransferase (Pcyt1a); EC 2.7.7.15
13. CDP-Choline + DG(18:3(9Z,12Z,15Z)/22:2(13Z,16Z)/0:0) => Cytidine monophosphate + Hydrogen Ion + PC(18:3(9Z,12Z,15Z)/22:2(13Z,16Z)); catalyst: Cholinephosphotransferase 1 (Chpt1)

## Proteins
Phosphatidylethanolamine N-methyltransferase (Pemt, Q08388); Phosphatidylserine decarboxylase proenzyme, mitochondrial (Pisd, D3ZAW2); Choline-phosphate cytidylyltransferase A (Pcyt1a, P19836); Ethanolamine-phosphate cytidylyltransferase (Pcyt2, O88637); Choline kinase alpha (Chka, Q01134); Cholinephosphotransferase 1 (Chpt1, Q66H21)

## Metabolites
Adenosine diphosphate; Adenosine triphosphate; CDP-Choline; CDP-Ethanolamine; Carbon dioxide; Choline; Cytidine monophosphate; Cytidine triphosphate; DG(18:3(9Z,12Z,15Z)/22:2(13Z,16Z)/0:0); Ethanolamine; Hydrogen Ion; O-Phosphoethanolamine; PC(18:3(9Z,12Z,15Z)/22:2(13Z,16Z)); PE(18:3(9Z,12Z,15Z)/22:2(13Z,16Z)); PE-NMe(18:3(9Z,12Z,15Z)/22:2(13Z,16Z)); PE-NMe2(18:3(9Z,12Z,15Z)/22:2(13Z,16Z)); PS(18:3(9Z,12Z,15Z)/22:2(13Z,16Z)); Phosphorylcholine; Pyrophosphate; S-Adenosylhomocysteine; S-Adenosylmethionine

## Summary
Phosphatidylcholines (PC) are a class of phospholipids that incorporate a phosphocholine headgroup into a diacylglycerol backbone. They are the most abundant phospholipid in eukaryotic cell membranes and has both structural and signalling roles. In eukaryotes, there exist two phosphatidylcholine biosynthesis pathways: the Kennedy pathway and the methylation pathway. The Kennedy pathway begins with the direct phosphorylation of free choline into phosphocholine followed by conversion into CDP-choline and subsequently phosphatidylcholine. It is the major synthesis route in animals. The methylation pathway involves the 3 successive methylations of phosphatidylethanolamine to form phosphatidylcholine. The first reaction of the Kennedy pathway involves the cytosol-localized enzyme choline/ethanolamine kinase catalyzing the conversion of choline into phosphocholine. Second, choline-phosphate cytidylyltransferase, localized to the endoplasmic reticulum membrane, catalyzes the conversion of phosphocholine to CDP-choline. Last, choline/ethanolaminephosphotransferase catalyzes phosphatidylcholine biosynthesis from CDP-choline. It requires either magnesium or manganese ions as cofactors. A parallel Kennedy pathway forms phosphatidylethanolamine from ethanolamine - the only difference being a different enzyme, ethanolamine-phosphate cytidylyltransferase, catalyzing the second step. Phosphatidylethanolamine is also synthesized from phosphatidylserine in the mitochondrial membrane by phosphatidylserine decarboxylase. Phosphatidylethanolamine funnels into the methylation pathway in which phosphatidylethanolamine N-methyltransferase (PEMT) then catalyzes three sequential N-methylation steps to convert phosphatidylethanolamine to phosphatidylcholine. PEMT uses S-adenosyl-L-methionine as a methyl donor.

## References
PMID 10493918, PMID 15489334, PMID 22673903, PMID 2166941, PMID 8381041